Tepidimicrobiaceae_MAG_03_testmultiplegenomes (TheMEMOLab/SalmonMicrobialGenomeAtlas_SMGA): Fatty acid biosynthesis
Organism: an organism or community that the file does not name
23 reactions and 7 genes.
The model file names no subsystems; reactions are grouped by the subsystem or pathway that their identifiers have in BiGG, VMH, KEGG or MetaCyc, so a group may be only a fragment of its pathway.

1. Acetyl CoA carbon dioxide ligase ADP forming, EC 6.4.1.2
   ATP + Acetyl-CoA + Bicarbonate -> H+ + ADP + Phosphate + Malonyl CoA  (cytosol)
   Genes: Tepidimicrobiaceae_MAG_03__testmultiplegenomes.RAST.CDS.397 or Tepidimicrobiaceae_MAG_03__testmultiplegenomes.RAST.CDS.397

2. Malonyl CoA acyl carrier protein S malonyltransferase, EC 2.3.1.39, 2.3.1.85, 2.3.1.86
   H+ + Malonyl CoA + ACP <-> Coenzyme A + Malonyl-[acyl-carrier protein]  (cytosol)
   Genes: Tepidimicrobiaceae_MAG_03__testmultiplegenomes.RAST.CDS.668 or Tepidimicrobiaceae_MAG_03__testmultiplegenomes.RAST.CDS.676

3. Octanoyl acyl carrier protein malonyl acyl carrier protein C acyltransferase decarboxylating, EC 2.3.1.179, 2.3.1.180, 2.3.1.41
   Malonyl-[acyl-carrier protein] + Octanoyl-ACP (n-C8:0ACP) -> CO2 + 3 Oxodecanoyl acyl carrier protein + ACP  (cytosol)
   Genes: Tepidimicrobiaceae_MAG_03__testmultiplegenomes.RAST.CDS.675

4. 3R 3 Hydroxydecanoyl acyl carrier protein NADP plus oxidoreductase, EC 1.1.1.100, 2.3.1.85, 2.3.1.86
   Nicotinamide adenine dinucleotide phosphate + 3R 3 Hydroxydecanoyl acyl carrier protein <-> H+ + Nicotinamide adenine dinucleotide phosphate - reduced + 3 Oxodecanoyl acyl carrier protein  (cytosol)
   Genes: Tepidimicrobiaceae_MAG_03__testmultiplegenomes.RAST.CDS.677

5. acetyl CoA acyl carrier protein S acetyltransferase, EC 2.3.1.179, 2.3.1.180, 2.3.1.38
   Acetyl-CoA + ACP <-> Coenzyme A + Acetyl-ACP  (cytosol)
   Genes: Tepidimicrobiaceae_MAG_03__testmultiplegenomes.RAST.CDS.668 or Tepidimicrobiaceae_MAG_03__testmultiplegenomes.RAST.CDS.676

6. Acyl acyl carrier protein malonyl acyl carrier protein C acyltransferase decarboxylating, EC 2.3.1.179, 2.3.1.180, 2.3.1.41
   Malonyl-[acyl-carrier protein] + Acetyl-ACP -> CO2 + Acetoacetyl-ACP + ACP  (cytosol)
   Genes: Tepidimicrobiaceae_MAG_03__testmultiplegenomes.RAST.CDS.675

7. 3R 3 Hydroxybutanoyl acyl carrier protein NADP plus oxidoreductase, EC 1.1.1.100, 2.3.1.85, 2.3.1.86
   Nicotinamide adenine dinucleotide phosphate + 3R 3 Hydroxybutanoyl acyl carrier protein <-> Nicotinamide adenine dinucleotide phosphate - reduced + Acetoacetyl-ACP  (cytosol)
   Genes: Tepidimicrobiaceae_MAG_03__testmultiplegenomes.RAST.CDS.677

8. Tetradecanoyl acyl carrier protein malonyl acyl carrier protein C acyltransferase decarboxylating, EC 2.3.1.179, 2.3.1.180, 2.3.1.41
   Malonyl-[acyl-carrier protein] + Myristoyl-ACP (n-C14:0ACP) -> CO2 + 3 Oxohexadecanoyl acp + ACP  (cytosol)
   Genes: Tepidimicrobiaceae_MAG_03__testmultiplegenomes.RAST.CDS.675

9. 3R 3 Hydroxypalmitoyl acyl carrier protein NADP plus oxidoreductase, EC 1.1.1.100, 2.3.1.85, 2.3.1.86
   Nicotinamide adenine dinucleotide phosphate + 3R 3 Hydroxypalmitoyl acyl carrier protein <-> Nicotinamide adenine dinucleotide phosphate - reduced + 3 Oxohexadecanoyl acp  (cytosol)
   Genes: Tepidimicrobiaceae_MAG_03__testmultiplegenomes.RAST.CDS.677

10. dodecanoyl acyl carrier protein malonyl acyl carrier protein C acyltransferase decarboxylating, EC 2.3.1.179, 2.3.1.180, 2.3.1.41
   Malonyl-[acyl-carrier protein] + Dodecanoyl-ACP (n-C12:0ACP) -> CO2 + 3 Oxotetradecanoyl acyl carrier protein + ACP  (cytosol)
   Genes: Tepidimicrobiaceae_MAG_03__testmultiplegenomes.RAST.CDS.675

11. 3R 3 Hydroxytetradecanoyl acyl carrier protein NADP plus oxidoreductase, EC 1.1.1.100, 2.3.1.85, 2.3.1.86
   Nicotinamide adenine dinucleotide phosphate + (R)-3-Hydroxytetradecanoyl-[acyl-carrier protein] <-> Nicotinamide adenine dinucleotide phosphate - reduced + 3 Oxotetradecanoyl acyl carrier protein  (cytosol)
   Genes: Tepidimicrobiaceae_MAG_03__testmultiplegenomes.RAST.CDS.677

12. butyryl acyl carrier protein malonyl acyl carrier protein C acyltransferase decarboxylating, EC 2.3.1.179, 2.3.1.180, 2.3.1.41
   Malonyl-[acyl-carrier protein] + Butyryl-ACP (n-C4:0ACP) -> CO2 + 3 Oxohexanoyl acyl carrier protein + ACP  (cytosol)
   Genes: Tepidimicrobiaceae_MAG_03__testmultiplegenomes.RAST.CDS.675

13. 3R 3 Hydroxyhexanoyl acyl carrier protein NADP plus oxidoreductase, EC 1.1.1.100, 2.3.1.85, 2.3.1.86
   Nicotinamide adenine dinucleotide phosphate + 3 Hydroxyhexanoyl acp <-> Nicotinamide adenine dinucleotide phosphate - reduced + 3 Oxohexanoyl acyl carrier protein  (cytosol)
   Genes: Tepidimicrobiaceae_MAG_03__testmultiplegenomes.RAST.CDS.677

14. Decanoyl acyl carrier protein malonyl acyl carrier protein C acyltransferase decarboxylating, EC 2.3.1.179, 2.3.1.180, 2.3.1.41
   Malonyl-[acyl-carrier protein] + Decanoyl-ACP (n-C10:0ACP) -> CO2 + 3 Oxododecanoyl acyl carrier protein + ACP  (cytosol)
   Genes: Tepidimicrobiaceae_MAG_03__testmultiplegenomes.RAST.CDS.675

15. 3R 3 Hydroxydodecanoyl acyl carrier protein NADP plus oxidoreductase, EC 1.1.1.100, 2.3.1.85, 2.3.1.86
   Nicotinamide adenine dinucleotide phosphate + 3 Hydroxydodecanoyl acyl carrier protein <-> Nicotinamide adenine dinucleotide phosphate - reduced + 3 Oxododecanoyl acyl carrier protein  (cytosol)
   Genes: Tepidimicrobiaceae_MAG_03__testmultiplegenomes.RAST.CDS.677

16. hexanoyl acyl carrier protein malonyl acyl carrier protein C acyltransferase decarboxylating, EC 2.3.1.179, 2.3.1.180, 2.3.1.41
   H+ + Malonyl-[acyl-carrier protein] + Hexanoyl-ACP (n-C6:0ACP) -> CO2 + 3 Oxooctanoyl acyl carrier protein + ACP  (cytosol)
   Genes: Tepidimicrobiaceae_MAG_03__testmultiplegenomes.RAST.CDS.675

17. 3R 3 Hydroxyoctanoyl acyl carrier protein NADP plus oxidoreductase, EC 1.1.1.100, 2.3.1.85, 2.3.1.86
   Nicotinamide adenine dinucleotide phosphate + 3 Hydroxyoctanoyl acyl carrier protein <-> H+ + Nicotinamide adenine dinucleotide phosphate - reduced + 3 Oxooctanoyl acyl carrier protein  (cytosol)
   Genes: Tepidimicrobiaceae_MAG_03__testmultiplegenomes.RAST.CDS.677

18. FabH, EC 2.3.1.180
   Acetyl-CoA + Malonyl-[acyl-carrier protein] -> Coenzyme A + CO2 + Acetoacetyl-ACP  (cytosol)
   Genes: Tepidimicrobiaceae_MAG_03__testmultiplegenomes.RAST.CDS.982

19. 3R 3 Hydroxybutanoyl acyl carrier protein hydro lyase, EC 4.2.1.58
   3R 3 Hydroxybutanoyl acyl carrier protein <-> H2O + But-2-enoyl-[acyl-carrier protein]  (cytosol)
   Genes: Tepidimicrobiaceae_MAG_03__testmultiplegenomes.RAST.CDS.983

20. 3R 3 Hydroxybutanoyl acyl carrier protein hydro lyase, EC 2.3.1.85, 2.3.1.86, 4.2.1.58
   3 Hydroxyhexanoyl acp <-> H2O + Trans Hex 2 enoyl acp  (cytosol)
   Genes: Tepidimicrobiaceae_MAG_03__testmultiplegenomes.RAST.CDS.983

21. 3R 3 Hydroxybutanoyl acyl carrier protein hydro lyase, EC 2.3.1.85, 2.3.1.86, 4.2.1.58
   3 Hydroxydodecanoyl acyl carrier protein <-> H2O + Trans Dodec 2 enoyl acyl carrier protein  (cytosol)
   Genes: Tepidimicrobiaceae_MAG_03__testmultiplegenomes.RAST.CDS.983

22. 3R 3 Hydroxypalmitoyl acyl carrier protein hydro lyase, EC 2.3.1.85, 2.3.1.86, 4.2.1.61
   3R 3 Hydroxypalmitoyl acyl carrier protein <-> H2O + Trans-Hexadec-2-enoyl-[acyl-carrier protein]  (cytosol)
   Genes: Tepidimicrobiaceae_MAG_03__testmultiplegenomes.RAST.CDS.983

23. 3R 3 Hydroxybutanoyl acyl carrier protein hydro lyase, EC 2.3.1.85, 2.3.1.86, 4.2.1.58
   3 Hydroxyoctanoyl acyl carrier protein <-> H2O + Trans Oct 2 enoyl acp  (cytosol)
   Genes: Tepidimicrobiaceae_MAG_03__testmultiplegenomes.RAST.CDS.983